One subsystem of RehMBEL1391 (m-jahn/genome-scale-models), a genome-scale metabolic model of Cupriavidus necator H16: 10 reactions and 15 genes.

1. amidase, EC 3.5.1.4
   H2O + Acrylamide → Propenoate + Ammonium  (cytosol)
   Genes: H16_B2459 or H16_B1874 or H16_A1469

2. amidase, EC 3.5.1.4
   2-Phenylacetamide + H2O → Phenylacetic acid + Ammonium  (cytosol)
   Genes: H16_B2459 or H16_B1874 or H16_A1469

3. phenylacetate 2-hydroxylase, EC 1.14.13.-
   H+ + Nicotinamide adenine dinucleotide -reduced + Phenylacetic acid + Oxygen → 2-Hydroxyphenylacetate + NAD+ + H2O  (cytosol)

4. 2-hydroxy-phenylacetate hydroxylase, EC 1.14.13.-
   H+ + 2-Hydroxyphenylacetate + Nicotinamide adenine dinucleotide -reduced + Oxygen → H2O + Homogentisate + NAD+  (cytosol)

5. nitrilase, EC 3.5.5.1
   Phenylacetonitrile + 2 H2O → Phenylacetic acid + Ammonium  (cytosol)
   Genes: H16_A1125

6. aliphatic nitrilase, EC 3.5.5.7
   Acrylonitrile + 2 H2O → Ammonium + Propenoate  (cytosol)
   Genes: H16_A1956

7. propionate CoA-transferase, EC 2.8.3.1
   Acetate + Lactoyl-CoA → D-Lactate + Acetyl-CoA  (cytosol)
   Genes: H16_A2718

8. catechol 2,3-dioxygenase, EC 1.13.11.2
   Oxygen + 3-Vinylcatechol → H+ + 2-Hydroxy-6-oxoocta-2,4,7-trienoate  (cytosol)
   Genes: H16_B0546

9. phenylacetaldehyde dehydrogenase, EC 1.2.1.39
   Phenylacetaldehyde + H2O + NAD+ → Phenylacetic acid + 2 H+ + Nicotinamide adenine dinucleotide -reduced  (cytosol)
   Genes: H16_B1939 or H16_B1358

10. 2-nitropropane dioxygenase, EC 1.13.11.-
   Styrene + H+ + Oxygen + Nicotinamide adenine dinucleotide -reduced → Styrene cis-glycol + NAD+  (cytosol)
   Genes: H16_B0757 or H16_B1109 or H16_B1420 or H16_B0223 or H16_B1836 or H16_A0633

Subsystem: Styrene degradation